Citric Acid Cycle in Pantoea dispersa
Subsystem of Pantoea.dispersa_B_model (LanCong07/maize), a genome-scale metabolic model of Pantoea dispersa. It holds 4 reactions and 2 genes.
The model file names no subsystems; reactions are grouped by the subsystem or pathway that their identifiers have in BiGG, VMH, KEGG or MetaCyc, so a group may be only a fragment of its pathway.

1. Aconitase (half-reaction A, Citrate hydro-lyase), EC 4.2.1.3
   Citrate <-> Cis-Aconitate + H2O  (cytosol)
   Genes: bin2_fa_11

2. Aconitase (half-reaction B, Isocitrate hydro-lyase), EC 4.2.1.3
   Cis-Aconitate + H2O <-> Isocitrate  (cytosol)
   Genes: bin2_fa_11

3. 2-Oxogluterate dehydrogenase, EC 1.2.1.52, 1.2.4.2, 1.8.1.4, 2.3.1.61
   2-Oxoglutarate + Coenzyme A + Nicotinamide adenine dinucleotide -> CO2 + Nicotinamide adenine dinucleotide - reduced + Succinyl-CoA  (cytosol)
   Genes: bin2_fa_16

4. Succinyl-CoA synthetase (ADP-forming), EC 6.2.1.5
   ATP + Coenzyme A + Succinate <-> ADP + Phosphate + Succinyl-CoA  (cytosol)

Genes: bin2_fa_11, bin2_fa_16